Murein Biosynthesis in Achromobacter xylosoxidans
Subsystem of Achromobacter xylosoxidans GCF_001641525.1 (cristalzucsd/Achromobacter_xylosoxidans), a genome-scale metabolic model of Achromobacter xylosoxidans. It holds 14 reactions and 11 genes.
The model file names no subsystems; reactions are grouped by the subsystem or pathway that their identifiers have in BiGG, VMH, KEGG or MetaCyc, so a group may be only a fragment of its pathway.

reaction | equation | compartment | EC | gene rule | PMID
Murein L,D-carboxypeptidase (murein5px3p) (periplasm) | H2O + Two disacharide linked murein units, pentapeptide corsslinked tripeptide (A2pm->A2pm) (middle of chain) → D-Alanyl-D-alanine + Two disacharide linked murein units, tripeptide crosslinked tripeptide (A2pm->A2pm) (middle of chain) | periplasm | 3.4.17.13 | G_WP_063955884__46__1 | -
Murein polymerizing transglycosylase | 2 Undecaprenyl-diphospho-N-acetylmuramoyl-(N-acetylglucosamine)-L-ala-D-glu-meso-2,6-diaminopimeloyl-D-ala-D-ala [cytoplasm] → 2 H+ [cytoplasm] + Two linked disacharide pentapeptide murein units (uncrosslinked, middle of chain) [periplasm] + 2 Undecaprenyl diphosphate [cytoplasm] | several | - | (G_WP_063954565__46__1 and G_WP_063953895__46__1) or (G_WP_063955815__46__1 and G_WP_063954565__46__1) or (G_WP_253884399__46__1 and G_WP_063954565__46__1) or (G_WP_063953652__46__1 and G_WP_063954565__46__1) | -
Murein D,D-carboxypeptidase (murein5p5p) (periplasm) | Two linked disacharide pentapeptide murein units (uncrosslinked, middle of chain) + H2O → Two linked disacharide pentapeptide and tetrapeptide murein units (uncrosslinked, middle of chain) + D-Alanine | periplasm | 3.4.16.4 | G_WP_081259868__46__1 or G_WP_063952019__46__1 or G_WP_063952019__46__1 or G_WP_063955090__46__1 or G_WP_108696326__46__1 | -
Murein D,D-carboxypeptidase (murein5p4p) (periplasm) | H2O + Two linked disacharide pentapeptide and tetrapeptide murein units (uncrosslinked, middle of chain) → Two linked disacharide tetrapeptide murein units (uncrosslinked, middle of chain) + D-Alanine | periplasm | 3.4.16.4 | G_WP_081259868__46__1 or G_WP_063952019__46__1 or G_WP_063952019__46__1 or G_WP_063955090__46__1 or G_WP_108696326__46__1 | -
Murein L,D-carboxypeptidase (murein4p4p) (periplasm) | H2O + Two linked disacharide tetrapeptide murein units (uncrosslinked, middle of chain) → D-Alanine + Two linked disacharide tetrapeptide and tripeptide murein units (uncrosslinked, middle of chain) | periplasm | 3.4.17.13 | G_WP_063955884__46__1 | -
Murein L,D-carboxypeptidase (murein4p3p) (periplasm) | H2O + Two linked disacharide tetrapeptide and tripeptide murein units (uncrosslinked, middle of chain) → Two linked disacharide tripeptide murein units (uncrosslinked, middle of chain) + D-Alanine | periplasm | 3.4.17.13 | G_WP_063955884__46__1 | -
Murein L,D-carboxypeptidase (murein5p5p) (periplasm) | Two linked disacharide pentapeptide murein units (uncrosslinked, middle of chain) + H2O → D-Alanyl-D-alanine + Two linked disacharide pentapeptide and tripeptide murein units (uncrosslinked, middle of chain) | periplasm | 3.4.17.13 | G_WP_063955884__46__1 | -
Murein D,D-carboxypeptidase (murein5p3p) (periplasm) | H2O + Two linked disacharide pentapeptide and tripeptide murein units (uncrosslinked, middle of chain) → D-Alanine + Two linked disacharide tetrapeptide and tripeptide murein units (uncrosslinked, middle of chain) | periplasm | 3.4.16.4 | G_WP_081259868__46__1 or G_WP_063952019__46__1 or G_WP_063952019__46__1 or G_WP_063955090__46__1 or G_WP_108696326__46__1 | -
Murein crosslinking transpeptidase 1A:(A2pm->D-ala) (periplasm) | Two linked disacharide pentapeptide murein units (uncrosslinked, middle of chain) → Two disacharide linked murein units, pentapeptide crosslinked tetrapeptide (A2pm->D-ala) (middle of chain) + D-Alanine | periplasm | - | (G_WP_063955090__46__1 and G_WP_063954561__46__1 and G_WP_063955815__46__1) or (G_WP_063955090__46__1 and G_WP_063954561__46__1 and G_WP_063953652__46__1) | -
Murein D,D-carboxypeptidase (murein5px4p) (periplasm) | H2O + Two disacharide linked murein units, pentapeptide crosslinked tetrapeptide (A2pm->D-ala) (middle of chain) → Two disacharide linked murein units, tetrapeptide corsslinked tetrapeptide (A2pm->D-ala) (middle of chain) + D-Alanine | periplasm | 3.4.16.4 | G_WP_081259868__46__1 or G_WP_108696326__46__1 or G_WP_063952019__46__1 or G_WP_081259868__46__1 or G_WP_108696326__46__1 or G_WP_081259868__46__1 or G_WP_108696326__46__1 | -
Murein L,D-carboxypeptidase (murein5px4p) (periplasm) | H2O + Two disacharide linked murein units, pentapeptide crosslinked tetrapeptide (A2pm->D-ala) (middle of chain) → Two disacharide linked murein units, tripeptide crosslinked tetrapeptide (A2pm->D-ala) (middle of chain) + D-Alanyl-D-alanine | periplasm | 3.4.17.13 | G_WP_063955884__46__1 | -
Murein polymerizing transglycosylase 2 (three linked units) | Two linked disacharide pentapeptide murein units (uncrosslinked, middle of chain) [periplasm] + Undecaprenyl-diphospho-N-acetylmuramoyl-(N-acetylglucosamine)-L-ala-D-glu-meso-2,6-diaminopimeloyl-D-ala-D-ala [cytoplasm] → H+ [cytoplasm] + Undecaprenyl diphosphate [cytoplasm] + Three linked disacharide pentapeptide murein units (uncrosslinked, middle of chain) [periplasm] | several | - | (G_WP_063954565__46__1 and G_WP_063953895__46__1) or (G_WP_063955815__46__1 and G_WP_063954565__46__1) or (G_WP_253884399__46__1 and G_WP_063954565__46__1) or (G_WP_063953652__46__1 and G_WP_063954565__46__1) | -
Murein crosslinking transpeptidase 1A:(A2pm->D-ala) (periplasm) | Three linked disacharide pentapeptide murein units (uncrosslinked, middle of chain) → Three disacharide linked murein units (pentapeptide crosslinked tetrapeptide (A2pm->D-ala) tetrapeptide corsslinked tetrapeptide (A2pm->D-ala)) (middle of chain) + 2 D-Alanine | periplasm | - | (G_WP_063955090__46__1 and G_WP_063954561__46__1 and G_WP_063955815__46__1) or (G_WP_063955090__46__1 and G_WP_063954561__46__1 and G_WP_063953652__46__1) | -
Murein D,D-carboxypeptidase (murein5px4px4p) (periplasm) | H2O + Three disacharide linked murein units (pentapeptide crosslinked tetrapeptide (A2pm->D-ala) tetrapeptide corsslinked tetrapeptide (A2pm->D-ala)) (middle of chain) → D-Alanine + Three disacharide linked murein units (tetrapeptide crosslinked tetrapeptide (A2pm->D-ala) & tetrapeptide corsslinked tetrapeptide (A2pm->D-ala)) (middle of chain) | periplasm | 3.4.16.4 | G_WP_081259868__46__1 or G_WP_063952019__46__1 or G_WP_063952019__46__1 or G_WP_063955090__46__1 or G_WP_108696326__46__1 | -